Xylan Metabolism in Prevotella enoeca F0113
Subsystem of EMBL GEMs Prevotella enoeca F0113, a genome-scale metabolic model of Prevotella enoeca F0113. It holds 4 reactions and 1 gene.
The model file names no subsystems; reactions are grouped by the subsystem or pathway that their identifiers have in BiGG, VMH, KEGG or MetaCyc, so a group may be only a fragment of its pathway.

- H2O + Xylan (4 backbone units, 1 glcur side chain) ⇌ D-Glucuronate + Xylotetraose in the cytosol. Alpha-glucuronidase, de-branching xylan, no gene assigned.
- 3 H2O + Xylotetraose ⇌ 4 D-Xylose in the cytosol. Exo-xylosidase, encoded by WP_060544229.1.
- 2 H2O + Xylotriose ⇌ 3 D-Xylose in the cytosol. Exo-xylosidase, encoded by WP_060544229.1.
- H2O + Xylobiose ⇌ 2 D-Xylose in the cytosol. Exo-xylosidase, encoded by WP_060544229.1.